One subsystem of output_pathwaytools_ec042 (PaulineGHG/aucomana), a genome-scale metabolic model of an organism or community that the file does not name: 5 reactions and 4 genes.

1. 2-isopropylmalate synthase
   3-methyl-2-oxobutanoate + H2O + acetyl-CoA => H+ + (2S)-2-isopropylmalate + CoA  (cytosol)
   Genes: EC042_0077

2. 3-isopropylmalate dehydratase
   2-isopropylmaleate + H2O <=> (2S)-2-isopropylmalate  (cytosol)
   Genes: (EC042_0074) or (EC042_0075)

3. 3-isopropylmalate dehydrogenase
   (2R,3S)-3-isopropylmalate + NAD+ => (2S)-2-isopropyl-3-oxosuccinate + NADH + H+  (cytosol)
   Genes: EC042_0076

4. 2-Oxo-4-methyl-3-carboxypentanoate decarboxylation
   H+ + (2S)-2-isopropyl-3-oxosuccinate => 4-methyl-2-oxopentanoate + CO2  (cytosol)

5. 3-isopropylmalate dehydratase
   (2R,3S)-3-isopropylmalate <=> 2-isopropylmaleate + H2O  (cytosol)
   Genes: (EC042_0074) or (EC042_0075)

Genes: EC042_0077, EC042_0076, EC042_0074, EC042_0075

Subsystem: 3-methylbutanol biosynthesis (engineered)